blankName (saracardoso/Metabolic_Models): Histidine metabolism
Organism: Homo sapiens
15 reactions and 45 genes.

- 5-formiminotetrahydrofolate + glutamate => H+ + N-formimino-L-glutamate + THF in the cytosol. MAR04658 (EC 2.1.2.5), encoded by FTCD. PMID 10773664, 13672973, 14697341, 15272307, 7050870, 9677387. KEGG R02287; MetaNetX MNXR100281. Closed in the default model.
- 4-aminobutyrate + ATP + histidine => AMP + H+ + homocarnosine + PPi in the cytosol. Formation of homocarnosine (EC 6.3.2.11), encoded by CARNS1. PMID 448355, 487087. KEGG R01991; MetaNetX MNXR105344. Closed in the default model.
- H2O + homocarnosine => 4-aminobutyrate + histidine in the cytosol. Hydrolysis of homocarnosine (EC 3.4.13.18, 3.4.13.20), encoded by CNDP2 or CNDP1. PMID 2334521, 4026801. KEGG R01992; MetaNetX MNXR95133.
- H+ + histidine => CO2 + histamine in the cytosol. MAR04428 (EC 4.1.1.22, 4.1.1.28), encoded by DDC or HDC. PMID 11513473, 6778871. KEGG R01167; MetaNetX MNXR100581.
- histamine + SAM => H+ + N-methylhistamine + SAH in the cytosol. MAR04429 (EC 2.1.1.8), encoded by HNMT. Rhea 19302, 19301; KEGG R02155; MetaNetX MNXR104271.
- H2O + N-methylhistamine + O2 => H+ + H2O2 + methylimidazole-acetaldehyde + NH3 in the cytosol. MAR04430 (EC 1.4.3.4), encoded by AOC1 or MAOB or AOC3 or AOC2 or MAOA. KEGG R04674; MetaNetX MNXR101554, MNXR109037.
- H2O + methylimidazole-acetaldehyde + NAD+ => 2 H+ + methylimidazoleacetic acid + NADH in the cytosol. MAR04431 (EC 1.2.1.5), encoded by ALDH3B1 or ALDH3A1 or ALDH3B2 or ALDH1A3. KEGG R04996; MetaNetX MNXR101326, MNXR109276.
- H2O + histamine + O2 => H+ + H2O2 + imidazole-4-acetaldehyde + NH3 in the cytosol. MAR08783 (EC 1.4.3.6, 1.4.3.21, 1.4.3.22), encoded by AOC1 or AOC3 or AOC2. KEGG R02150; MetaNetX MNXR95850.
- H2O + imidazole-4-acetaldehyde + NAD+ => 2 H+ + imidazole-4-acetate + NADH in the cytosol. MAR08784 (EC 1.2.1.3), encoded by ALDH3A2 or ALDH2 or ALDH1B1 or ALDH9A1 or ALDH7A1. Rhea 31060, 31059; KEGG R04065; MetaNetX MNXR95745.
- histidine => H+ + NH3 + urocanate in the cytosol. MAR04437 (EC 4.3.1.3), encoded by HAL. PMID 9432011. Rhea 21233, 21232; KEGG R01168; MetaNetX MNXR100639.
- H2O + urocanate => 4-imidazolone-5-propanoate in the cytosol. MAR04712 (EC 4.2.1.49), encoded by UROC1. PMID 14702039. KEGG R02914; MetaNetX MNXR105150. Closed in the default model.
- 4-imidazolone-5-propanoate + H2O => H+ + N-formimino-L-glutamate in the cytosol. MAR04660 (EC 3.5.2.7), encoded by AMDHD1. PMID 13739526, 13914653. KEGG R02288; MetaNetX MNXR100896. Closed in the default model.
- histidine + SAM <=> H+ + SAH + 3-Methylhistidine in the cytosol. Formation of Methyl-Histidine (EC 2.1.1.-), no gene assigned. PMID 21962087.
- acetyl-CoA + S-[2-carboxy-1-(1H-imidazol-4-yl)ethyl]-L-cysteine => CoA + H+ + N-acetyl-S-[2-carboxy-1-(1H-imidazol-4-yl)ethyl]-L-cysteine in the cytosol. MAR05338 (EC 2.3.1.199), encoded by ELOVL5 or ELOVL1 or ELOVL4 or ELOVL3 or ELOVL7 or ELOVL6 or ELOVL2. PMID 8898873, 11669511. MetaNetX MNXR103988. Closed in the default model.
- H2O + N-acetyl-S-[2-carboxy-1-(1H-imidazol-4-yl)ethyl]-L-cysteine => acetate + S-[2-carboxy-1-(1H-imidazol-4-yl)ethyl]-L-cysteine in the cytosol. MAR05339 (EC 3.5.1.-), encoded by SIRT2 or SIRT6 or ACER3 or SIRT1 or SIRT5 or OARD1 or ACY3 or MACROD1 or NAAA or SIRT3 or NTAQ1 or NTAN1 or MACROD2 or SIRT7. PMID 11669511, 8898873. Closed in the default model.